A KEGG organism pathway
Organism: Vibrio sp. MA40-2
Projected from a reference pathway through KEGG orthologs, so not all of it need apply to this organism.
Only part of this genome's gene assignments is listed here.

## Reactions
3-Phospho-D-glyceroyl phosphate => D-Glyceraldehyde 3-phosphate. D-Glyceraldehyde 3-phosphate + Orthophosphate + NAD+ <=> 3-Phospho-D-glyceroyl phosphate + NADH + H+ (R01061, EC 1.2.1.12). Catalysed by glyceraldehyde 3-phosphate dehydrogenase (phosphorylating): gap (ACLKML_07710).
D-Glyceraldehyde 3-phosphate <=> Glycerone phosphate (R01015, EC 5.3.1.1). Catalysed by triosephosphate isomerase (TIM): tpiA (ACLKML_12990).
Phosphoenolpyruvate => Oxaloacetate. Orthophosphate + Oxaloacetate <=> H2O + Phosphoenolpyruvate + CO2 (R00345, EC 4.1.1.31). Catalysed by phosphoenolpyruvate carboxylase: ppc (ACLKML_13090).

This pathway is Carbon fixation in photosynthetic organisms - Vibrio sp. MA40-2.
KEGG pathway via00710
Class: Metabolism > Energy metabolism
